iECED1_1282 (pascalaldo/bigg_models_data): Purine and Pyrimidine Biosynthesis
Organism: an organism or community that the file does not name
25 reactions and 22 genes.
The model file names no subsystems; reactions are grouped by the subsystem or pathway that their identifiers have in BiGG, VMH, KEGG or MetaCyc, so a group may be only a fragment of its pathway.

- 5-amino-1-(5-phospho-D-ribosyl)imidazole-4-carboxylate ⇌ 5-phosphoribosyl-5-carboxyaminoimidazole in the cytosol. phosphoribosylaminoimidazole carboxylase (mutase rxn) (EC 5.4.99.18), encoded by ECED1_0542.
- L-Aspartate + Carbamoyl phosphate → N-Carbamoyl-L-aspartate + H+ + Phosphate in the cytosol. aspartate carbamoyltransferase (EC 2.1.3.2), encoded by (ECED1_5099 and ECED1_5100) or ECED1_5100.
- (S)-Dihydroorotate + H2O ⇌ N-Carbamoyl-L-aspartate + H+ in the cytosol. dihydroorotase (EC 3.5.2.3), encoded by ECED1_1206.
- ATP + L-Glutamine + H2O + UTP → ADP + CTP + L-Glutamate + 2 H+ + Phosphate in the cytosol. CTP synthase (glutamine) (EC 6.3.4.2), encoded by ECED1_3233.
- (S)-Dihydroorotate + Ubiquinone-8 → Orotate + Ubiquinol-8 in the cytosol. dihydoorotic acid dehydrogenase (quinone8), encoded by ECED1_0968.
- Orotidine 5'-phosphate + Diphosphate ⇌ Orotate + 5-Phospho-alpha-D-ribose 1-diphosphate in the cytosol. orotate phosphoribosyltransferase (EC 2.4.2.10), encoded by ECED1_4326.
- L-Glutamine + H2O + 5-Phospho-alpha-D-ribose 1-diphosphate → L-Glutamate + Diphosphate + 5-Phospho-beta-D-ribosylamine in the cytosol. glutamine phosphoribosyldiphosphate amidotransferase (EC 2.4.2.14), encoded by ECED1_2776.
- ATP + Glycine + 5-Phospho-beta-D-ribosylamine ⇌ ADP + N1-(5-Phospho-D-ribosyl)glycinamide + H+ + Phosphate in the cytosol. phosphoribosylglycinamide synthase (EC 6.3.4.13), encoded by ECED1_4712.
- 10-Formyltetrahydrofolate + N1-(5-Phospho-D-ribosyl)glycinamide ⇌ N2-Formyl-N1-(5-phospho-D-ribosyl)glycinamide + H+ + 5,6,7,8-Tetrahydrofolate in the cytosol. phosphoribosylglycinamide formyltransferase (EC 2.1.2.2), encoded by ECED1_2924.
- ATP + N2-Formyl-N1-(5-phospho-D-ribosyl)glycinamide + L-Glutamine + H2O → ADP + 2-(Formamido)-N1-(5-phospho-D-ribosyl)acetamidine + L-Glutamate + H+ + Phosphate in the cytosol. phosphoribosylformylglycinamidine synthase (EC 6.3.5.3), encoded by ECED1_2985.
- ATP + 2-(Formamido)-N1-(5-phospho-D-ribosyl)acetamidine → ADP + 5-amino-1-(5-phospho-D-ribosyl)imidazole + 2 H+ + Phosphate in the cytosol. phosphoribosylaminoimidazole synthase (EC 6.3.3.1), encoded by ECED1_2923.
- 5-amino-1-(5-phospho-D-ribosyl)imidazole + ATP + Bicarbonate → 5-phosphoribosyl-5-carboxyaminoimidazole + ADP + H+ + Phosphate in the cytosol. phosphoribosylaminoimidazole carboxylase (EC 6.3.4.18), encoded by ECED1_0541.
- 10-Formyltetrahydrofolate + 5-Amino-1-(5-Phospho-D-ribosyl)imidazole-4-carboxamide ⇌ 5-Formamido-1-(5-phospho-D-ribosyl)imidazole-4-carboxamide + 5,6,7,8-Tetrahydrofolate in the cytosol. phosphoribosylaminoimidazolecarboxamide formyltransferase (EC 2.1.2.3), encoded by ECED1_4713.
- H2O + IMP ⇌ 5-Formamido-1-(5-phospho-D-ribosyl)imidazole-4-carboxamide in the cytosol. IMP cyclohydrolase (EC 2.1.2.3, 3.5.4.10), encoded by ECED1_4713.
- ATP + Formate + N1-(5-Phospho-D-ribosyl)glycinamide → ADP + N2-Formyl-N1-(5-phospho-D-ribosyl)glycinamide + H+ + Phosphate in the cytosol. GAR transformylase-T (EC 2.1.2, 2.1.2.-), encoded by ECED1_2054.
- (S)-Dihydroorotate + Menaquinone 8 → Menaquinol 8 + Orotate in the cytosol. dihydroorotic acid (menaquinone-8), encoded by ECED1_0968.
- H+ + Orotidine 5'-phosphate → CO2 + UMP in the cytosol. orotidine-5'-phosphate decarboxylase (EC 4.1.1.23), encoded by ECED1_1491.
- 5-amino-1-(5-phospho-D-ribosyl)imidazole-4-carboxylate + L-Aspartate + ATP → (S)-2-[5-Amino-1-(5-phospho-D-ribosyl)imidazole-4-carboxamido]succinate + ADP + H+ + Phosphate in the cytosol. phosphoribosylaminoimidazolesuccinocarboxamide synthase (EC 6.3.2.6), encoded by ECED1_2911.
- (S)-2-[5-Amino-1-(5-phospho-D-ribosyl)imidazole-4-carboxamido]succinate ⇌ 5-Amino-1-(5-Phospho-D-ribosyl)imidazole-4-carboxamide + Fumarate in the cytosol. adenylosuccinate lyase (EC 4.3.2.2), encoded by ECED1_1275.
- N6-(1,2-Dicarboxyethyl)-AMP ⇌ AMP + Fumarate in the cytosol. adenylsuccinate lyase (EC 4.3.2.2), encoded by ECED1_1275.
- (S)-Dihydroorotate + Fumarate → Orotate + Succinate in the cytosol. Fumarate dependent DHORD (EC 1.3.98.1), no gene assigned.
- L-Aspartate + GTP + IMP → N6-(1,2-Dicarboxyethyl)-AMP + GDP + 2 H+ + Phosphate in the cytosol. adenylosuccinate synthase (EC 6.3.4.4), encoded by ECED1_4962.
- GMP + 2 H+ + Nicotinamide adenine dinucleotide phosphate - reduced → IMP + Nicotinamide adenine dinucleotide phosphate + Ammonium in the cytosol. GMP reductase (EC 1.7.1.7), encoded by ECED1_0103.
- H2O + IMP + Nicotinamide adenine dinucleotide → H+ + Nicotinamide adenine dinucleotide - reduced + Xanthosine 5'-phosphate in the cytosol. IMP dehydrogenase (EC 1.1.1.205), encoded by ECED1_2932.
- ATP + L-Glutamine + H2O + Xanthosine 5'-phosphate → AMP + L-Glutamate + GMP + 2 H+ + Diphosphate in the cytosol. GMP synthase (EC 6.3.5.2), encoded by ECED1_2931.

Genes: ECED1_1275, ECED1_4962, ECED1_4713, ECED1_0541, ECED1_0542, ECED1_5099, ECED1_5100, ECED1_3233, ECED1_0968, ECED1_1206, ECED1_2924, ECED1_2054, ECED1_2776, ECED1_0103, ECED1_2931, ECED1_2932, ECED1_1491, ECED1_4326, ECED1_4712, ECED1_2923, ECED1_2911, ECED1_2985